target_model_temp_malcoa (kaist-sbml/gem): Drug metabolism - other enzymes
Organism: an organism or community that the file does not name
6 reactions and 5 genes.

- 6-Methylthioguanosine + S-Adenosyl-L-homocysteine + H+ ⇌ 6-Thioguanosine + S-Adenosyl-L-methionine in the cytoplasm. S-adenosyl-L-methionine:6-thioguanosine monophosphate S-methyltransferase, encoded by SVEN_RS20095.
- S-Adenosyl-L-homocysteine + 6-Methylmercaptopurine + H+ ⇌ S-Adenosyl-L-methionine + 6-Mercaptopurine in the cytoplasm. S-adenosyl-L-methionine:6-mercaptopurin S-methyltransferase, encoded by SVEN_RS20095.
- S-Adenosyl-L-homocysteine + 6-Methylthiopurine + H+ ⇌ S-Adenosyl-L-methionine + 6-Thioinosine-5'-monophosphate in the cytoplasm. S-adenosyl-L-methionine:6-thioinosine 5'-monophosphate S-methyltransferase, encoded by SVEN_RS20095.
- N-Acetylisoniazid + CoA ⇌ Acetyl-CoA + Isoniazid in the cytoplasm. acetyl-CoA: isoniazid N-acetyltransferase, encoded by SVEN_RS36435 or SVEN_RS11535 or SVEN_RS27220.
- CoA + N,N'-Diacetylhydrazine ⇌ Acetylhydrazine + Acetyl-CoA in the cytoplasm. acetyl-CoA:acetylhydrazine N-acetyltransferase, encoded by SVEN_RS36435 or SVEN_RS11535 or SVEN_RS27220.
- 5-Fluorouridine + ADP + H+ ⇌ ATP + 5-Fluorouridine in the cytoplasm. ATP:5-fluorouridine 5'-phosphotransferase, encoded by SVEN_RS07895.

Genes: SVEN_RS20095, SVEN_RS36435, SVEN_RS11535, SVEN_RS27220, SVEN_RS07895